AGORA2 Escherichia coli E24377A: Urea cycle
Organism: Escherichia coli E24377A
8 reactions and 18 genes.

reaction | equation | compartment | EC | gene rule | PMID
N-acetylglutamate synthase | Acetyl-CoA + L-glutamate → N-acetyl-L-glutamate(2-) + CoA + H+ | cytosol | 2.3.1.1 | 331111.12.3414_1.peg | -
Acetylornithine deacetylase, reversible | N(2)-acetyl-L-ornithine + H2O ⇌ Acetate + Ornithine | cytosol | 3.5.1.14, 3.5.1.16 | 331111.12.1796.peg or 331111.12.2246_10.peg or 331111.12.3222_14.peg or 331111.12.4076_8.peg | -
Glycine Amidinotransferase, Cytosolic | L-arginine + Glycine ⇌ guanidinoacetic acid + Ornithine | cytosol | 2.1.4.1 | ECE24377A_RS15290 or ECE24377A_RS23900 or ECE24377A_RS05990 or ECE24377A_RS01685 | -
ornithine carbamoyltransferase | Carbamoyl phosphate + Ornithine ⇌ L-citrulline + H+ + phosphate | cytosol | 2.1.3.3 | 331111.12.5024_21.peg | -
Ornithine Decarboxylase | H+ + Ornithine → CO2 + Putrescine | cytosol | 4.1.1.17 | (WP_000839764.1 or ECE24377A_RS18190 or WP_024184889.1 or ECE24377A_RS05040) or (WP_001120706.1 or ECE24377A_RS17435) | -
Spermidine Synthase | S-Adenosylmethioninamine + Putrescine → 5-Methylthioadenosine + H+ + Spermidine | cytosol | 2.5.1.16 | ECE24377A_RS02250 | -
N-acetyl-g-glutamyl-phosphate reductase | 2-acetamido-5-oxopentanoate + NADP+ + phosphate ⇌ N-acetyl-L-gamma-glutamyl phosphate(3-) + H+ + NADPH | cytosol | 1.2.1.38 | 331111.12.4719.peg | -
L-Glutamate 5-Semialdehyde Dehydratase (Spontaneous) | L-Glutamate 5-semialdehyde → 1-Pyrroline-5-carboxylate + H2O + H+ | cytosol | - | - | -